One subsystem of Path2Models BMID000000141260, a genome-scale metabolic model of Methylocella silvestris (strain BL2 / DSM 15510 / NCIMB 13906): 1 reaction and 2 genes.
The model assigns no subsystems; reactions are grouped by the KEGG pathway of their KEGG reaction, so a group may be only a fragment of its pathway. Arrows are two-way because the pipeline did not curate directions.

reaction | equation | compartment | EC | gene rule | PMID
FMNH2:NAD+ oxidoreductase | 2 H(+) + NADH(2-) + flavin mononucleotide <=> FMNH2 + NAD(+) | intracellular | 1.5.1.-, 1.5.1.29, 1.5.1.39, 1.5.1.41, 1.5.1.42 | MetaCyc_GCND_2651_MONOMER or MetaCyc_GCND_3753_MONOMER | -

Subsystem: Biosynthesis of type II polyketide products